Lactobacillus plantarum strain Nizo2855 (Tjmoutinho/Lactobacillus): Reactions with no subsystem (part 1 of 2)
Organism: Lactiplantibacillus plantarum
289 reactions and 243 genes.

1. N-Acyl-L-aspartate amidohydrolase, EC 3.5.1.15
   H2O + N-Acyl-L-aspartate <-> L-Aspartate + Carboxylic acid  (cytosol)
   Genes: 1590_._219_._peg_._2306

2. aminopeptidase, EC 3.4.13.18
   H2O + gly-asp-L <-> Glycine + L-Aspartate  (cytosol)
   Genes: 1590_._219_._peg_._1874 or 1590_._219_._peg_._126

3. Gly-Phe aminopeptidase, EC 3.4.11.2
   H2O + Gly-Phe <-> Glycine + L-Phenylalanine  (cytosol)
   Genes: 1590_._219_._peg_._1874 or 1590_._219_._peg_._126

4. aminopeptidase, EC 3.4.13.18
   H2O + L-alanylglycine <-> Glycine + L-Alanine  (cytosol)
   Genes: 1590_._219_._peg_._1874 or 1590_._219_._peg_._126

5. Gly-Try aminopeptidase, EC 3.4.11.2
   H2O + Gly-Tyr <-> Glycine + L-Tyrosine  (cytosol)
   Genes: 1590_._219_._peg_._1874 or 1590_._219_._peg_._126

6. aminopeptidase, EC 3.4.13.18
   H2O + Gly-Gln <-> Glycine + L-Glutamine  (cytosol)
   Genes: 1590_._219_._peg_._1874 or 1590_._219_._peg_._126

7. Gly-Cys aminopeptidase, EC 3.4.11.2
   H2O + Gly-Cys <-> Glycine + L-Cysteine  (cytosol)
   Genes: 1590_._219_._peg_._1874 or 1590_._219_._peg_._126

8. methionyl aminopeptidase
   H2O + gly-glu-L <-> L-Glutamate + Glycine  (cytosol)
   Genes: 1590_._219_._peg_._1874 or 1590_._219_._peg_._126

9. 10-Formyltetrahydrofolate:L-glutamate ligase (ADP-forming), EC 6.3.2.12, 6.3.2.17
   ATP + L-Glutamate + 10-Formyltetrahydrofolate -> ADP + Phosphate + H+ + 10-Formyl-THF-L-glutamate  (cytosol)
   Genes: (1590_._219_._peg_._1750 or 1590_._219_._peg_._2704) and (1590_._219_._peg_._1750 or 1590_._219_._peg_._2704)

10. methionyl aminopeptidase
   H2O + ala-L-glu-L <-> L-Glutamate + L-Alanine  (cytosol)
   Genes: 1590_._219_._peg_._1874 or 1590_._219_._peg_._126

11. 4-Hydroxy-L-glutamate:2-oxoglutarate aminotransferase, EC 2.6.1.23
   2-Oxoglutarate + 4-Hydroxy-L-glutamate <-> L-Glutamate + 4-Hydroxy-2-oxoglutarate  (cytosol)
   Genes: 1590_._219_._peg_._1110 or 1590_._219_._peg_._2253 or 1590_._219_._peg_._2254 or 1590_._219_._peg_._260 or 1590_._219_._peg_._3011 or 1590_._219_._peg_._3013 or 1590_._219_._peg_._555

12. ATP:L-glutamate 1-phosphotransferase, EC 2.7.2.13
   ATP + L-Glutamate + H+ <-> ADP + L-Glutamyl 1-phosphate  (cytosol)
   Genes: 1590_._219_._peg_._1037

13. GramPositiveBiomass auto biomass
   41.2914 ATP + 0.00793966 NAD + 0.00793966 NADP + 0.00793966 CoA + 0.00793966 FAD + 0.00793966 Pyridoxal phosphate + 0.00793966 S-Adenosyl-L-methionine + 0.261005 L-Glutamate + 0.00793966 Heme + 0.00793966 Mn2+ + 0.409331 Glycine + 0.00793966 Zn2+ + 0.267561 L-Alanine + 0.0424026 GTP + 0.323695 L-Lysine + 0.148326 L-Aspartate + 0.00793966 GSH + 0.00793966 Sulfate + 0.193398 L-Arginine + 0.0261242 CTP + 0.261005 L-Glutamine + 0.216753 L-Serine + 0.00793966 TPP + 0.00793966 Cu2+ + 0.113498 L-Methionine + 0.0282247 UTP + 0.00793966 Ca2+ + 0.0544956 L-Tryptophan + 0.176189 L-Phenylalanine + 41.257 H+ + 0.11104 L-Tyrosine + 0.056954 L-Cysteine + 0.00793966 Tetrahydrofolate + 0.00793966 Cl- + 0.34746 L-Leucine + 0.014921 dATP + 0.00793966 Putrescine + 0.0819482 L-Histidine + 0.161028 L-Proline + 0.148326 L-Asparagine + 0.00793966 Co2+ + 0.307716 L-Valine + 0.186842 L-Threonine + 0.00793966 Calomide + 0.00793966 10-Formyltetrahydrofolate + 0.00793966 K+ + 0.00793966 Riboflavin + 0.011954 dGTP + 0.00793966 Mg + 0.00793966 Spermidine + 0.270429 L-Isoleucine + 0.00793966 5-Methyltetrahydrofolate + 0.011954 dCTP + 0.014921 TTP + 0.00793966 Siroheme + 0.00180606 Bactoprenyl diphosphate + 0.00793966 Fe2+ + 0.00793966 fe3 + 0.00180606 tcam + 0.00793966 ACP + 0.00793966 2-Demethylmenaquinone 8 + 0.00793966 Menaquinone 8 + 0.00858713 phosphatidylethanolamine dioctadecanoyl + 0.00858713 Phosphatidylglycerol dioctadecanoyl + 0.00793966 Ubiquinone-8 + 0.00180606 Peptidoglycan polymer (n subunits) + 0.00180606 glycerol teichoic acid (n=45), linked, unsubstituted + 0.00180606 glycerol teichoic acid (n=45), linked, D-ala substituted + 0.00180606 glycerol teichoic acid (n=45), linked, glucose substituted + 0.00858713 Diisoheptadecanoylphosphatidylethanolamine + 0.00858713 Dianteisoheptadecanoylphosphatidylethanolamine + 0.00858713 Diisoheptadecanoylphosphatidylglycerol + 0.00858713 Dianteisoheptadecanoylphosphatidylglycerol + 0.00180606 Stearoyllipoteichoic acid (n=24), linked, unsubstituted + 0.00180606 Isoheptadecanoyllipoteichoic acid (n=24), linked, unsubstituted + 0.00180606 Anteisoheptadecanoyllipoteichoic acid (n=24), linked, unsubstituted + 0.00180606 Stearoyllipoteichoic acid (n=24), linked, glucose substituted + 0.00180606 Isoheptadecanoyllipoteichoic acid (n=24), linked, glucose substituted + 0.00180606 Anteisoheptadecanoyllipoteichoic acid (n=24), linked, glucose substituted + 0.00180606 Stearoyllipoteichoic acid (n=24), linked, N-acetyl-D-glucosamine + 0.00180606 Isoheptadecanoyllipoteichoic acid (n=24), linked, N-acetyl-D-glucosamine + 0.00180606 Anteisoheptadecanoyllipoteichoic acid (n=24), linked, N-acetyl-D-glucosamine + 0.00180606 Stearoyllipoteichoic acid (n=24), linked, D-alanine substituted + 0.00180606 Isoheptadecanoyllipoteichoic acid (n=24), linked, D-alanine substituted + 0.00180606 Anteisoheptadecanoyllipoteichoic acid (n=24), linked, D-alanine substituted + 0.00858713 Stearoylcardiolipin (B. subtilis) + 0.00858713 Isoheptadecanoylcardiolipin (B. subtilis) + 0.00858713 Anteisoheptadecanoylcardiolipin (B. subtilis) + Protein biosynthesis + DNA replication + RNA transcription -> 45.354 H2O + 41.257 ADP + 41.2491 Phosphate + 0.184896 PPi + 0.00793966 Dimethylbenzimidazole + 0.00793966 Cobinamide + Biomass + 0.00793966 apo-ACP + 0.00722423 Peptidoglycan polymer (n-1 subunits)  (cytosol)

14. Teichoic acid (glucose substituted) export, EC 3.6.3.40
   Prenol-45n teichoic acid-glucose substituted + Peptidoglycan polymer (n-1 subunits) <-> H+ + Undecaprenylphosphate + glycerol teichoic acid (n=45), linked, glucose substituted  (cytosol)
   Genes: 1590_._219_._peg_._1791 and 1590_._219_._peg_._1792

15. Teichoic acid (unsubstituted) export, EC 3.6.3.40
   Prenol-45n teichoic acid + Peptidoglycan polymer (n-1 subunits) <-> H+ + Undecaprenylphosphate + glycerol teichoic acid (n=45), linked, unsubstituted  (cytosol)
   Genes: 1590_._219_._peg_._1791 and 1590_._219_._peg_._1792

16. Teichoic acid (D-alanine substituted) export, EC 3.6.3.40
   Prenol-45n teichoic acid-alanine substituted + Peptidoglycan polymer (n-1 subunits) <-> H+ + Undecaprenylphosphate + glycerol teichoic acid (n=45), linked, D-ala substituted  (cytosol)
   Genes: 1590_._219_._peg_._1791 and 1590_._219_._peg_._1792

17. Peptidoglycan subunit synthesis
   Undecaprenyl-diphospho-N-acetylmuramoyl--N-acetylglucosamine-L-ala-D-glu-meso-2-6-diaminopimeloyl-D-ala-D-ala + Peptidoglycan polymer (n-1 subunits) <-> Bactoprenyl diphosphate + Peptidoglycan polymer (n subunits)  (cytosol)
   Genes: 1590_._219_._peg_._271 or 1590_._219_._peg_._3008

18. methionyl aminopeptidase
   H2O + ala-L-Thr-L <-> L-Alanine + L-Threonine  (cytosol)
   Genes: 1590_._219_._peg_._1874 or 1590_._219_._peg_._126

19. aminopeptidase, EC 3.4.13.18
   H2O + Ala-Gln <-> L-Alanine + L-Glutamine  (cytosol)
   Genes: 1590_._219_._peg_._1874 or 1590_._219_._peg_._126

20. aminopeptidase, EC 3.4.13.18
   H2O + ala-L-asp-L <-> L-Alanine + L-Aspartate  (cytosol)
   Genes: 1590_._219_._peg_._1874 or 1590_._219_._peg_._126

21. aminopeptidase, EC 3.4.13.18
   H2O + Ala-His <-> L-Alanine + L-Histidine  (cytosol)
   Genes: 1590_._219_._peg_._1874 or 1590_._219_._peg_._126

22. methionyl aminopeptidase
   H2O + H+ + met-L-ala-L <-> L-Alanine + L-Methionine  (cytosol)
   Genes: 1590_._219_._peg_._1874 or 1590_._219_._peg_._126

23. aminopeptidase, EC 3.4.13.18
   H2O + Gly-Met <-> Glycine + L-Methionine  (cytosol)
   Genes: 1590_._219_._peg_._1874 or 1590_._219_._peg_._126

24. Gly-Leu aminopeptidase, EC 3.4.11.2
   H2O + Gly-Leu <-> Glycine + L-Leucine  (cytosol)
   Genes: 1590_._219_._peg_._1874 or 1590_._219_._peg_._126

25. Glycodeoxycholate amidohydrolase, EC 3.5.1.24
   H2O + Glycodeoxycholate <-> Glycine + Deoxycholate  (cytosol)
   Genes: 1590_._219_._peg_._487

26. methionyl aminopeptidase
   H2O + gly-asn-L <-> Glycine + L-Asparagine  (cytosol)
   Genes: 1590_._219_._peg_._1874 or 1590_._219_._peg_._126

27. Taurodeoxycholate amidohydrolase, EC 3.5.1.24
   H2O + Taurodeoxycholate <-> Taurine + Deoxycholate  (cytosol)
   Genes: 1590_._219_._peg_._487

28. L-Histidinol:NAD+ oxidoreductase, EC 1.1.1.23
   H2O + 2 NAD + L-Histidinol <-> 2 NADH + 3 H+ + L-Histidine  (cytosol)
   Genes: 1590_._219_._peg_._2345

29. thiazole phosphate synthesis
   ATP + L-Tyrosine + L-Cysteine + 1-deoxy-D-xylulose5-phosphate -> H2O + CO2 + PPi + AMP + L-Alanine + 2 H+ + 4-Methyl-5--2-phosphoethyl-thiazole + 4-Hydroxy-benzylalcohol  (cytosol)
   Genes: 1590_._219_._peg_._779

30. O-Succinyl-L-homoserine succinate-lyase (adding cysteine), EC 2.5.1.48
   Succinate + H+ + Cystathionine <-> L-Cysteine + O-Succinyl-L-homoserine  (cytosol)
   Genes: 1590_._219_._peg_._2290

31. O-Acylcarnitine acylhydrolase, EC 3.1.1.28
   H2O + O-Acylcarnitine <-> Carboxylic acid + H+ + Carnitine  (cytosol)
   Genes: 1590_._219_._peg_._811

32. rxn07056, EC 3.5.1.1, 3.5.1.12, 3.5.1.19
   H2O + Amide <-> NH3 + Carboxylic acid  (cytosol)
   Genes: 1590_._219_._peg_._2031 or 1590_._219_._peg_._2334 or 1590_._219_._peg_._2833 or 1590_._219_._peg_._2971

33. palmitoyl-lipoteichoic acid synthesis (n=24), linked, glucose substituted, EC 2.4.1.52
   24 UDP-glucose + Palmitoyllipoteichoic acid (n=24), linked, unsubstituted <-> 24 UDP + Palmitoyllipoteichoic acid (n=24), linked, glucose substituted  (cytosol)
   Genes: 1590_._219_._peg_._3087 or 1590_._219_._peg_._3088 or 1590_._219_._peg_._3093

34. [Acyl-carrier-protein] acetyltransferase
   CoA + Myristoyl-ACP <-> Myristoyl-CoA + ACP  (cytosol)
   Genes: 1590_._219_._peg_._196

35. stearyl-ACP:[acyl-carrier-protein] transferase, EC 2.3.1.3
   CoA + H+ + Octodecanoyl-ACP <-> strcoa + ACP  (cytosol)
   Genes: 1590_._219_._peg_._196

36. 13-methyl-tetra-decanoyl-ACP:[acyl-carrier-protein] transferase, EC 2.3.1.0
   CoA + 2 H+ + 13-methyl-tetra-decanoyl-ACP <-> fa3coa + ACP  (cytosol)
   Genes: 1590_._219_._peg_._196

37. 2-methylbutanoyl-CoA:[acyl-carrier-protein] transferase, EC 2.3.1.0
   2-Methylbutyryl-CoA + ACP <-> CoA + H+ + 2-methylbutyryl-ACP  (cytosol)
   Genes: 1590_._219_._peg_._196

38. 4-methyl-3-oxo-hexanoyl-ACP:malonyl-[acyl-carrier-protein] C-acyltransferase (decarboxylating), EC 2.3.1.0
   Malonyl-acyl-carrierprotein- + 2-methylbutyryl-ACP -> CO2 + ACP + 4-methyl-3-oxo-hexanoyl-ACP  (cytosol)
   Genes: (1590_._219_._peg_._194 or 1590_._219_._peg_._903) and 1590_._219_._peg_._198

39. 2-methylpropionyl-CoA:[acyl-carrier-protein] transferase, EC 2.3.1.0
   Isobutyryl-CoA + ACP <-> CoA + H+ + isobutyryl-ACP  (cytosol)
   Genes: 1590_._219_._peg_._196

40. 2-methylpropionyl-ACP:malonyl-[acyl-carrier-protein] C-acyltransferase (decarboxylating), EC 2.3.1.0
   Malonyl-acyl-carrierprotein- + isobutyryl-ACP -> CO2 + ACP + 4-methyl-3-oxo-pentanoyl-ACP  (cytosol)
   Genes: (1590_._219_._peg_._194 or 1590_._219_._peg_._903) and 1590_._219_._peg_._198

41. 14-methyl-hexa-decanoyl-ACP:[acyl-carrier-protein] transferase, EC 2.3.1.0
   CoA + 2 H+ + 14-methyl-hexa-decanoyl-ACP <-> fa12coa + ACP  (cytosol)
   Genes: 1590_._219_._peg_._196

42. anteisoheptadecanoyl-glycerol-3-phosphate O-acyltransferase, EC 2.3.1.15
   Glycerol-3-phosphate + fa12coa -> CoA + 1-anteisoheptadecanoyl-sn-glycerol 3-phosphate  (cytosol)

43. anteisoheptadecanoyl-1-acylglycerol-3-phosphate O-acyltransferase, EC 2.3.1.51
   fa12coa + 1-anteisoheptadecanoyl-sn-glycerol 3-phosphate -> CoA + H+ + 1,2-dianteisoheptadecanoyl-sn-glycerol 3-phosphate  (cytosol)

44. anteisoheptadecanoyl-phosphatidate cytidylyltransferase, EC 2.7.7.41
   CTP + 1,2-dianteisoheptadecanoyl-sn-glycerol 3-phosphate <-> PPi + H+ + CDP-1,2-dianteisoheptadecanoylglycerol  (cytosol)
   Genes: 1590_._219_._peg_._529

45. anteisoheptadecanoyl-CDPdiacylglycerol:sn-glycerol-3-phosphate 3-phosphatidyltransferase, EC 2.7.8.5
   Glycerol-3-phosphate + CDP-1,2-dianteisoheptadecanoylglycerol <-> CMP + Dianteisoheptadecanoylphosphatidylglycerophosphate  (cytosol)
   Genes: 1590_._219_._peg_._2719

46. anteisoheptadecanoyl-Phosphatidylglycerophosphate phosphohydrolase, EC 3.1.3.27
   H2O + Dianteisoheptadecanoylphosphatidylglycerophosphate -> Phosphate + H+ + Dianteisoheptadecanoylphosphatidylglycerol  (cytosol)

47. anteisoheptadecanoyl-cardiolipin synthase
   2 Dianteisoheptadecanoylphosphatidylglycerol -> Glycerol + Anteisoheptadecanoylcardiolipin (B. subtilis)  (cytosol)

48. Glycerophosphodiester phosphodiesterase (Glycerophosphoglycerol), EC 3.1.4.46
   H2O + Glycerophosphoglycerol <-> H+ + Glycerol-3-phosphate + Glycerol  (cytosol)
   Genes: 1590_._219_._peg_._110 or 1590_._219_._peg_._2325 or 1590_._219_._peg_._3072

49. isopentadecanoyl-CDPdiacylglycerol:sn-glycerol-3-phosphate 3-phosphatidyltransferase, EC 2.7.8.5
   Glycerol-3-phosphate + CDP-1,2-diisopentadecanoylglycerol <-> CMP + Diisopentadecanoylphosphatidylglycerophosphate  (cytosol)
   Genes: 1590_._219_._peg_._2719

50. anteisopentadecanoyl-CDPdiacylglycerol:sn-glycerol-3-phosphate 3-phosphatidyltransferase, EC 2.7.8.5
   Glycerol-3-phosphate + CDP-1,2-dianteisopentadecanoylglycerol <-> CMP + Dianteisopentadecanoylphosphatidylglycerophosphate  (cytosol)
   Genes: 1590_._219_._peg_._2719

51. Phosphatidylglycerol synthase (n-C16:0), EC 2.7.8.5
   Glycerol-3-phosphate + CDP-1,2-dihexadecanoylglycerol <-> CMP + Phosphatidylglycerophosphate dihexadecanoyl  (cytosol)
   Genes: 1590_._219_._peg_._2719

52. Phosphatidylglycerol synthase (n-C18:1), EC 2.7.8.5
   Glycerol-3-phosphate + CDP-1,2-dioctadec-11-enoylglycerol <-> CMP + Phosphatidylglycerophosphate dioctadec-11-enoyl  (cytosol)
   Genes: 1590_._219_._peg_._2719

53. isohexadecanoyl-CDPdiacylglycerol:sn-glycerol-3-phosphate 3-phosphatidyltransferase, EC 2.7.8.5
   Glycerol-3-phosphate + CDP-1,2-diisohexadecanoylglycerol <-> CMP + Diisohexadecanoylphosphatidylglycerophosphate  (cytosol)
   Genes: 1590_._219_._peg_._2719

54. Phosphatidylglycerol synthase (n-C18:0), EC 2.7.8.5
   Glycerol-3-phosphate + CDP-1,2-dioctadecanoylglycerol <-> CMP + Phosphatidylglycerophosphate dioctadecanoyl  (cytosol)
   Genes: 1590_._219_._peg_._2719

55. Phosphatidylglycerol synthase (n-C14:1), EC 2.7.8.5
   Glycerol-3-phosphate + CDP-1,2-ditetradec-7-enoylglycerol <-> CMP + Phosphatidylglycerophosphate ditetradec-7-enoyl  (cytosol)
   Genes: 1590_._219_._peg_._2719

56. Phosphatidylglycerol synthase (n-C14:0), EC 2.7.8.5
   Glycerol-3-phosphate + CDP-1,2-ditetradecanoylglycerol <-> CMP + Phosphatidylglycerophosphate ditetradecanoyl  (cytosol)
   Genes: 1590_._219_._peg_._2719

57. isoheptadecanoyl-CDPdiacylglycerol:sn-glycerol-3-phosphate 3-phosphatidyltransferase, EC 2.7.8.5
   Glycerol-3-phosphate + CDP-1,2-diisoheptadecanoylglycerol <-> CMP + Diisoheptadecanoylphosphatidylglycerophosphate  (cytosol)
   Genes: 1590_._219_._peg_._2719

58. isoheptadecanoyl-Phosphatidylglycerophosphate phosphohydrolase, EC 3.1.3.27
   H2O + Diisoheptadecanoylphosphatidylglycerophosphate -> Phosphate + H+ + Diisoheptadecanoylphosphatidylglycerol  (cytosol)

59. isoheptadecanoyl-cardiolipin synthase
   2 Diisoheptadecanoylphosphatidylglycerol -> Glycerol + Isoheptadecanoylcardiolipin (B. subtilis)  (cytosol)

60. isotetradecanoyl-CDPdiacylglycerol:sn-glycerol-3-phosphate 3-phosphatidyltransferase, EC 2.7.8.5
   Glycerol-3-phosphate + CDP-1,2-diisotetradecanoylglycerol <-> CMP + Diisotetradecanoylphosphatidylglycerophosphate  (cytosol)
   Genes: 1590_._219_._peg_._2719

61. Phosphatidylglycerol synthase (n-C12:0), EC 2.7.8.5
   Glycerol-3-phosphate + CDP-1,2-didodecanoylglycerol <-> CMP + Phosphatidylglycerophosphate didodecanoyl  (cytosol)
   Genes: 1590_._219_._peg_._2719

62. Phosphatidylglycerol synthase (n-C16:1), EC 2.7.8.5
   Glycerol-3-phosphate + CDP-1,2-dihexadec-9-enoylglycerol <-> CMP + Phosphatidylglycerophosphate dihexadec-9-enoyl  (cytosol)
   Genes: 1590_._219_._peg_._2719

63. Lysophospholipase L2 (2-acylglycerophosphotidate, n-C18:0), EC 3.1.1.5
   2 H+ + Glycerol-3-phosphate + ocdca -> H2O + 2-octadecanoyl-sn-glycerol 3-phosphate  (cytosol)

64. Phospholipase A1 (phosphatidate, n-C18:0) (periplasm), EC 3.1.1.32
   H+ + ocdca + 2-octadecanoyl-sn-glycerol 3-phosphate -> H2O + 1,2-dioctadecanoyl-sn-glycerol 3-phosphate  (cytosol)

65. CDP-diacylglycerol synthetase (n-C18:0), EC 2.7.7.41
   CTP + 1,2-dioctadecanoyl-sn-glycerol 3-phosphate <-> PPi + H+ + CDP-1,2-dioctadecanoylglycerol  (cytosol)
   Genes: 1590_._219_._peg_._529

66. Phosphatidate phosphatase (n-C18:0), EC 3.1.3.4
   H2O + 1,2-dioctadecanoyl-sn-glycerol 3-phosphate -> Phosphate + H+ + 1,2-Diacyl-sn-glycerol dioctadecanoyl  (cytosol)

67. stearoyl-UDP-glucosyltransferase (monoglucosyl)
   UDP-glucose + 1,2-Diacyl-sn-glycerol dioctadecanoyl -> UDP + Monoglucosyl-1,2 distearoylglycerol  (cytosol)

68. stearoyl-UDP-glucosyltransferase (diglucosyl)
   UDP-glucose + Monoglucosyl-1,2 distearoylglycerol -> UDP + Diglucosyl-1,2 distearoylglycerol  (cytosol)

69. stearoyl-lipoteichoic acid synthesis (n=24), linked, unsubstituted, EC 2.7.8.12
   24 CDPglycerol + Diglucosyl-1,2 distearoylglycerol -> 24 CMP + 24 H+ + Stearoyllipoteichoic acid (n=24), linked, unsubstituted  (cytosol)

70. stearoyl-lipoteichoic acid synthesis (n=24), linked, glucose substituted, EC 2.4.1.52
   24 UDP-glucose + Stearoyllipoteichoic acid (n=24), linked, unsubstituted <-> 24 UDP + Stearoyllipoteichoic acid (n=24), linked, glucose substituted  (cytosol)
   Genes: 1590_._219_._peg_._3087 or 1590_._219_._peg_._3088 or 1590_._219_._peg_._3093

71. stearoyl-lipoteichoic acid synthesis (n=24), unlinked, D-alanine substituted
   24 ATP + 24 D-Alanine + Stearoyllipoteichoic acid (n=24), linked, unsubstituted -> 24 PPi + 24 AMP + 48 H+ + Stearoyllipoteichoic acid (n=24), linked, D-alanine substituted  (cytosol)
   Genes: 1590_._219_._peg_._499

72. stearoyl-lipoteichoic acid synthesis (n=24), linked, N-acetylglucosamine substituted, EC 2.7.8.-
   24 UDP-N-acetylglucosamine + Stearoyllipoteichoic acid (n=24), linked, unsubstituted -> 24 UDP + Stearoyllipoteichoic acid (n=24), linked, N-acetyl-D-glucosamine  (cytosol)

73. isoheptadecanoyl-glycerol-3-phosphate O-acyltransferase, EC 2.3.1.15
   Glycerol-3-phosphate + fa11coa -> CoA + 1-isoheptadecanoyl-sn-glycerol 3-phosphate  (cytosol)

74. isoheptadecanoyl-1-acylglycerol-3-phosphate O-acyltransferase, EC 2.3.1.51
   fa11coa + 1-isoheptadecanoyl-sn-glycerol 3-phosphate -> CoA + H+ + 1,2-diisoheptadecanoyl-sn-glycerol 3-phosphate  (cytosol)

75. isoheptadecanoyl-phosphatidate cytidylyltransferase, EC 2.7.7.41
   CTP + 1,2-diisoheptadecanoyl-sn-glycerol 3-phosphate <-> PPi + H+ + CDP-1,2-diisoheptadecanoylglycerol  (cytosol)
   Genes: 1590_._219_._peg_._529

76. isoheptadecanoyl-CDPdiacylglycerol-serine O-phosphatidyltransferase, EC 2.7.8.8
   L-Serine + CDP-1,2-diisoheptadecanoylglycerol -> CMP + 2 H+ + Diisoheptadecanoylphosphatidylserine  (cytosol)

77. isoheptadecanoyl-phosphatidylserine decarboxylase, EC 4.1.1.65
   2 H+ + Diisoheptadecanoylphosphatidylserine -> CO2 + Diisoheptadecanoylphosphatidylethanolamine  (cytosol)

78. isoheptadecanoyl-Diacylglycerol kinase, EC 2.7.1.107
   ADP + 1,2-diisoheptadecanoyl-sn-glycerol 3-phosphate -> ATP + 1,2-Diisoheptadecanoyl-sn-glycerol  (cytosol)

79. isoheptadecanoyl-UDP-glucosyltransferase (monoglucosyl)
   UDP-glucose + 1,2-Diisoheptadecanoyl-sn-glycerol -> UDP + Monoglucosyl-1,2 diisoheptadecanoylglycerol  (cytosol)

80. isoheptadecanoyl-UDP-glucosyltransferase (diglucosyl)
   UDP-glucose + Monoglucosyl-1,2 diisoheptadecanoylglycerol -> UDP + Diglucosyl-1,2 diisoheptadecanoylglycerol  (cytosol)

81. isoheptadecanoyl-lipoteichoic acid synthesis (n=24), linked, unsubstituted, EC 2.7.8.12
   24 CDPglycerol + Diglucosyl-1,2 diisoheptadecanoylglycerol -> 24 CMP + 24 H+ + Isoheptadecanoyllipoteichoic acid (n=24), linked, unsubstituted  (cytosol)

82. isoheptadecanoyl-lipoteichoic acid synthesis (n=24), linked, glucose substituted, EC 2.4.1.52
   24 UDP-glucose + Isoheptadecanoyllipoteichoic acid (n=24), linked, unsubstituted <-> 24 UDP + Isoheptadecanoyllipoteichoic acid (n=24), linked, glucose substituted  (cytosol)
   Genes: 1590_._219_._peg_._3087 or 1590_._219_._peg_._3088 or 1590_._219_._peg_._3093

83. isoheptadecanoyl-lipoteichoic acid synthesis (n=24), unlinked, D-alanine substituted
   24 ATP + 24 D-Alanine + Isoheptadecanoyllipoteichoic acid (n=24), linked, unsubstituted -> 24 PPi + 24 AMP + 48 H+ + Isoheptadecanoyllipoteichoic acid (n=24), linked, D-alanine substituted  (cytosol)
   Genes: 1590_._219_._peg_._499

84. isoheptadecanoyl-lipoteichoic acid synthesis (n=24), linked, N-acetylglucosamine substituted, EC 2.7.8.-
   24 UDP-N-acetylglucosamine + Isoheptadecanoyllipoteichoic acid (n=24), linked, unsubstituted -> 24 UDP + Isoheptadecanoyllipoteichoic acid (n=24), linked, N-acetyl-D-glucosamine  (cytosol)

85. anteisoheptadecanoyl-CDPdiacylglycerol-serine O-phosphatidyltransferase, EC 2.7.8.8
   L-Serine + CDP-1,2-dianteisoheptadecanoylglycerol -> CMP + 2 H+ + Dianteisoheptadecanoylphosphatidylserine  (cytosol)

86. anteisoheptadecanoyl-phosphatidylserine decarboxylase, EC 4.1.1.65
   2 H+ + Dianteisoheptadecanoylphosphatidylserine -> CO2 + Dianteisoheptadecanoylphosphatidylethanolamine  (cytosol)

87. anteisoheptadecanoyl-phosphatidic acid phosphatase, EC 3.1.3.4
   H2O + 1,2-dianteisoheptadecanoyl-sn-glycerol 3-phosphate -> Phosphate + H+ + 1,2-Dianteisoheptadecanoyl-sn-glycerol  (cytosol)

88. anteisoheptadecanoyl-UDP-glucosyltransferase (monoglucosyl)
   UDP-glucose + 1,2-Dianteisoheptadecanoyl-sn-glycerol -> UDP + Monoglucosyl-1,2 dianteisoheptadecanoylglycerol  (cytosol)

89. anteisoheptadecanoyl-UDP-glucosyltransferase (diglucosyl)
   UDP-glucose + Monoglucosyl-1,2 dianteisoheptadecanoylglycerol -> UDP + Diglucosyl-1,2 dianteisoheptadecanoylglycerol  (cytosol)

90. anteisoheptadecanoyl-lipoteichoic acid synthesis (n=24), linked, unsubstituted, EC 2.7.8.12
   24 CDPglycerol + Diglucosyl-1,2 dianteisoheptadecanoylglycerol -> 24 CMP + 24 H+ + Anteisoheptadecanoyllipoteichoic acid (n=24), linked, unsubstituted  (cytosol)

91. anteisoheptadecanoyl-lipoteichoic acid synthesis (n=24), linked, glucose substituted, EC 2.4.1.52
   24 UDP-glucose + Anteisoheptadecanoyllipoteichoic acid (n=24), linked, unsubstituted <-> 24 UDP + Anteisoheptadecanoyllipoteichoic acid (n=24), linked, glucose substituted  (cytosol)
   Genes: 1590_._219_._peg_._3087 or 1590_._219_._peg_._3088 or 1590_._219_._peg_._3093

92. anteisoheptadecanoyl-lipoteichoic acid synthesis (n=24), unlinked, D-alanine substituted
   24 ATP + 24 D-Alanine + Anteisoheptadecanoyllipoteichoic acid (n=24), linked, unsubstituted -> 24 PPi + 24 AMP + 48 H+ + Anteisoheptadecanoyllipoteichoic acid (n=24), linked, D-alanine substituted  (cytosol)
   Genes: 1590_._219_._peg_._499

93. anteisoheptadecanoyl-lipoteichoic acid synthesis (n=24), linked, N-acetylglucosamine substituted, EC 2.7.8.-
   24 UDP-N-acetylglucosamine + Anteisoheptadecanoyllipoteichoic acid (n=24), linked, unsubstituted -> 24 UDP + Anteisoheptadecanoyllipoteichoic acid (n=24), linked, N-acetyl-D-glucosamine  (cytosol)

94. 12-methyl-tetra-decanoyl-ACP:[acyl-carrier-protein] transferase, EC 2.3.1.0
   CoA + 2 H+ + 12-methyl-tetra-decanoyl-ACP <-> fa4coa + ACP  (cytosol)
   Genes: 1590_._219_._peg_._196

95. 12-methyl-tridecanoyl-ACP:[acyl-carrier-protein] transferase, EC 2.3.1.0
   CoA + 2 H+ + 12-methyl-tridecanoyl-ACP <-> fa1coa + ACP  (cytosol)
   Genes: 1590_._219_._peg_._196

96. 15-methyl-hexa-decanoyl-ACP:[acyl-carrier-protein] transferase, EC 2.3.1.0
   CoA + 2 H+ + 15-methyl-hexa-decanoyl-ACP <-> fa11coa + ACP  (cytosol)
   Genes: 1590_._219_._peg_._196

97. 14-methyl-pentadecanoyl-ACP:[acyl-carrier-protein] transferase, EC 2.3.1.0
   CoA + 2 H+ + 14-methyl-pentadecanoyl-ACP <-> fa6coa + ACP  (cytosol)
   Genes: 1590_._219_._peg_._196

98. 3-methylbutanoyl-CoA:[acyl-carrier-protein] transferase, EC 2.3.1.0
   Isovaleryl-CoA + ACP <-> CoA + H+ + isovaleryl-ACP  (cytosol)
   Genes: 1590_._219_._peg_._196

99. 3-methylbutanoyl-ACP:malonyl-[acyl-carrier-protein] C-acyltransferase (decarboxylating), EC 2.3.1.0
   Malonyl-acyl-carrierprotein- + isovaleryl-ACP -> CO2 + ACP + 5-methyl-3-oxo-hexanoyl-ACP  (cytosol)
   Genes: (1590_._219_._peg_._194 or 1590_._219_._peg_._903) and 1590_._219_._peg_._198

100. 5-methyl-3-oxo-hexanoyl-ACP:NADP+ oxidoreductase, EC 1.1.1.0
   NADPH + H+ + 5-methyl-3-oxo-hexanoyl-ACP -> NADP + 5-methyl-3-hydroxy-hexanoyl-ACP  (cytosol)

101. 5-methyl-3-hydroxy-hexanoyl-ACP hydro-lyase, EC 4.2.1.0
   5-methyl-3-hydroxy-hexanoyl-ACP -> H2O + 5-methyl-trans-hex-2-enoyl-ACP  (cytosol)

102. 5-methyl-trans-hex-2-enoyl-ACP:NAD+ oxidoreductase (A-specific), EC 1.3.1.0
   NADH + H+ + 5-methyl-trans-hex-2-enoyl-ACP -> NAD + 5-methyl-hexanoyl-ACP  (cytosol)
   Genes: 1590_._219_._peg_._204

103. 5-methyl-hexanoyl-ACP:malonyl-[acyl-carrier-protein] C-acyltransferase (decarboxylating), EC 2.3.1.0
   Malonyl-acyl-carrierprotein- + 5-methyl-hexanoyl-ACP -> CO2 + ACP + 7-methyl-3-oxo-octanoyl-ACP  (cytosol)
   Genes: (1590_._219_._peg_._194 or 1590_._219_._peg_._903) and 1590_._219_._peg_._198

104. 7-methyl-3-oxo-octanoyl-ACP:NADP+ oxidoreductase, EC 1.1.1.0
   NADPH + H+ + 7-methyl-3-oxo-octanoyl-ACP -> NADP + 7-methyl-3-hydroxy-octanoyl-ACP  (cytosol)

105. 7-methyl-3-hydroxy-octanoyl-ACP hydro-lyase, EC 4.2.1.0
   7-methyl-3-hydroxy-octanoyl-ACP -> H2O + 7-methyl-trans-oct-2-enoyl-ACP  (cytosol)

106. 7-methyl-trans-oct-2-enoyl-ACP:NAD+ oxidoreductase (A-specific), EC 1.3.1.0
   NADH + H+ + 7-methyl-trans-oct-2-enoyl-ACP -> NAD + 7-methyl-octanoyl-ACP  (cytosol)
   Genes: 1590_._219_._peg_._204

107. 7-methyl-octanoyl-ACP:malonyl-[acyl-carrier-protein] C-acyltransferase (decarboxylating), EC 2.3.1.0
   Malonyl-acyl-carrierprotein- + 7-methyl-octanoyl-ACP -> CO2 + ACP + 9-methyl-3-oxo-decanoyl-ACP  (cytosol)
   Genes: (1590_._219_._peg_._194 or 1590_._219_._peg_._903) and 1590_._219_._peg_._198

108. 9-methyl-3-oxo-decanoyl-ACP:NADP+ oxidoreductase, EC 1.1.1.0
   NADPH + H+ + 9-methyl-3-oxo-decanoyl-ACP -> NADP + 9-methyl-3-hydroxy-decanoyl-ACP  (cytosol)

109. 9-methyl-3-hydroxy-decanoyl-ACP hydro-lyase, EC 4.2.1.0
   9-methyl-3-hydroxy-decanoyl-ACP -> H2O + 9-methyl-trans-dec-2-enoyl-ACP  (cytosol)

110. 9-methyl-trans-dec-2-enoyl-ACP:NAD+ oxidoreductase (A-specific), EC 1.3.1.0
   NADH + H+ + 9-methyl-trans-dec-2-enoyl-ACP -> NAD + 9-methyl-decanoyl-ACP  (cytosol)
   Genes: 1590_._219_._peg_._204

111. 9-methyl-decanoyl-ACP:malonyl-[acyl-carrier-protein] C-acyltransferase (decarboxylating), EC 2.3.1.0
   Malonyl-acyl-carrierprotein- + 9-methyl-decanoyl-ACP -> CO2 + ACP + 11-methyl-3-oxo-dodecanoyl-ACP  (cytosol)
   Genes: (1590_._219_._peg_._194 or 1590_._219_._peg_._903) and 1590_._219_._peg_._198

112. 11-methyl-3-oxo-dodecanoyl-ACP:NADP+ oxidoreductase, EC 1.1.1.0
   NADPH + H+ + 11-methyl-3-oxo-dodecanoyl-ACP -> NADP + 11-methyl-3-hydroxy-dodecanoyl-ACP  (cytosol)

113. 11-methyl-3-hydroxy-dodecanoyl-ACP hydro-lyase, EC 4.2.1.0
   11-methyl-3-hydroxy-dodecanoyl-ACP -> H2O + 11-methyl-trans-dodec-2-enoyl-ACP  (cytosol)

114. 11-methyl-trans-dodec-2-enoyl-ACP:NAD+ oxidoreductase (A-specific), EC 1.3.1.0
   NADH + H+ + 11-methyl-trans-dodec-2-enoyl-ACP -> NAD + 11-methyl-dodecanoyl-ACP  (cytosol)
   Genes: 1590_._219_._peg_._204

115. 11-methyl-dodecanoyl-ACP:malonyl-[acyl-carrier-protein] C-acyltransferase (decarboxylating), EC 2.3.1.0
   Malonyl-acyl-carrierprotein- + 11-methyl-dodecanoyl-ACP -> CO2 + ACP + 13-methyl-3-oxo-tetra-decanoyl-ACP  (cytosol)
   Genes: (1590_._219_._peg_._194 or 1590_._219_._peg_._903) and 1590_._219_._peg_._198

116. 13-methyl-3-oxo-tetra-decanoyl-ACP:NADP+ oxidoreductase, EC 1.1.1.0
   NADPH + H+ + 13-methyl-3-oxo-tetra-decanoyl-ACP -> NADP + 13-methyl-3-hydroxy-tetra-decanoyl-ACP  (cytosol)

117. 13-methyl-3-hydroxy-tetra-decanoyl-ACP hydro-lyase, EC 4.2.1.0
   13-methyl-3-hydroxy-tetra-decanoyl-ACP -> H2O + 13-methyl-trans-tetra-dec-2-enoyl-ACP  (cytosol)

118. 13-methyl-trans-tetra-dec-2-enoyl-ACP:NAD+ oxidoreductase (A-specific), EC 1.3.1.0
   NADH + H+ + 13-methyl-trans-tetra-dec-2-enoyl-ACP -> NAD + 13-methyl-tetra-decanoyl-ACP  (cytosol)
   Genes: 1590_._219_._peg_._204

119. 13-methyl-tetra-decanoyl-ACP:malonyl-[acyl-carrier-protein] C-acyltransferase (decarboxylating), EC 2.3.1.0
   Malonyl-acyl-carrierprotein- + 13-methyl-tetra-decanoyl-ACP -> CO2 + ACP + 15-methyl-3-oxo-hexa-decanoyl-ACP  (cytosol)
   Genes: (1590_._219_._peg_._194 or 1590_._219_._peg_._903) and 1590_._219_._peg_._198

120. 15-methyl-3-oxo-hexa-decanoyl-ACP:NADP+ oxidoreductase, EC 1.1.1.0
   NADPH + H+ + 15-methyl-3-oxo-hexa-decanoyl-ACP -> NADP + 15-methyl-3-hydroxy-hexa-decanoyl-ACP  (cytosol)

121. 15-methyl-3-hydroxy-hexa-decanoyl-ACP hydro-lyase, EC 4.2.1.0
   15-methyl-3-hydroxy-hexa-decanoyl-ACP -> H2O + 15-methyl-trans-hexa-dec-2-enoyl-ACP  (cytosol)

122. 15-methyl-trans-hexa-dec-2-enoyl-ACP:NAD+ oxidoreductase (A-specific), EC 1.3.1.0
   NADH + H+ + 15-methyl-trans-hexa-dec-2-enoyl-ACP -> NAD + 15-methyl-hexa-decanoyl-ACP  (cytosol)
   Genes: 1590_._219_._peg_._204

123. 4-methyl-3-oxo-hexanoyl-ACP:NADP+ oxidoreductase, EC 1.1.1.0
   NADPH + H+ + 4-methyl-3-oxo-hexanoyl-ACP -> NADP + 4-methyl-3-hydroxy-hexanoyl-ACP  (cytosol)

124. 4-methyl-3-hydroxy-hexanoyl-ACP hydro-lyase, EC 4.2.1.0
   4-methyl-3-hydroxy-hexanoyl-ACP -> H2O + 4-methyl-trans-hex-2-enoyl-ACP  (cytosol)

125. 4-methyl-trans-hex-2-enoyl-ACP:NAD+ oxidoreductase (A-specific), EC 1.3.1.0
   NADH + H+ + 4-methyl-trans-hex-2-enoyl-ACP -> NAD + 4-methyl-hexanoyl-ACP  (cytosol)
   Genes: 1590_._219_._peg_._204

126. 4-methyl-hexanoyl-ACP:malonyl-[acyl-carrier-protein] C-acyltransferase (decarboxylating), EC 2.3.1.0
   Malonyl-acyl-carrierprotein- + 4-methyl-hexanoyl-ACP -> CO2 + ACP + 6-methyl-3-oxo-octanoyl-ACP  (cytosol)
   Genes: (1590_._219_._peg_._194 or 1590_._219_._peg_._903) and 1590_._219_._peg_._198

127. 6-methyl-3-oxo-octanoyl-ACP:NADP+ oxidoreductase, EC 1.1.1.0
   NADPH + H+ + 6-methyl-3-oxo-octanoyl-ACP -> NADP + 6-methyl-3-hydroxy-octanoyl-ACP  (cytosol)

128. 6-methyl-3-hydroxy-octanoyl-ACP hydro-lyase, EC 4.2.1.0
   6-methyl-3-hydroxy-octanoyl-ACP -> H2O + 6-methyl-trans-oct-2-enoyl-ACP  (cytosol)

129. 6-methyl-trans-oct-2-enoyl-ACP:NAD+ oxidoreductase (A-specific), EC 1.3.1.0
   NADH + H+ + 6-methyl-trans-oct-2-enoyl-ACP -> NAD + 6-methyl-octanoyl-ACP  (cytosol)
   Genes: 1590_._219_._peg_._204

130. 6-methyl-octanoyl-ACP:malonyl-[acyl-carrier-protein] C-acyltransferase (decarboxylating), EC 2.3.1.0
   Malonyl-acyl-carrierprotein- + 6-methyl-octanoyl-ACP -> CO2 + ACP + 8-methyl-3-oxo-decanoyl-ACP  (cytosol)
   Genes: (1590_._219_._peg_._194 or 1590_._219_._peg_._903) and 1590_._219_._peg_._198

131. 8-methyl-3-oxo-decanoyl-ACP:NADP+ oxidoreductase, EC 1.1.1.0
   NADPH + H+ + 8-methyl-3-oxo-decanoyl-ACP -> NADP + 8-methyl-3-hydroxy-decanoyl-ACP  (cytosol)

132. 8-methyl-3-hydroxy-decanoyl-ACP hydro-lyase, EC 4.2.1.0
   8-methyl-3-hydroxy-decanoyl-ACP -> H2O + 8-methyl-trans-dec-2-enoyl-ACP  (cytosol)

133. 8-methyl-trans-dec-2-enoyl-ACP:NAD+ oxidoreductase (A-specific), EC 1.3.1.0
   NADH + H+ + 8-methyl-trans-dec-2-enoyl-ACP -> NAD + 8-methyl-decanoyl-ACP  (cytosol)
   Genes: 1590_._219_._peg_._204

134. 8-methyl-decanoyl-ACP:malonyl-[acyl-carrier-protein] C-acyltransferase (decarboxylating), EC 2.3.1.0
   Malonyl-acyl-carrierprotein- + 8-methyl-decanoyl-ACP -> CO2 + ACP + 10-methyl-3-oxo-dodecanoyl-ACP  (cytosol)
   Genes: (1590_._219_._peg_._194 or 1590_._219_._peg_._903) and 1590_._219_._peg_._198

135. 10-methyl-3-oxo-dodecanoyl-ACP:NADP+ oxidoreductase, EC 1.1.1.0
   NADPH + H+ + 10-methyl-3-oxo-dodecanoyl-ACP -> NADP + 10-methyl-3-hydroxy-dodecanoyl-ACP  (cytosol)

136. 10-methyl-3-hydroxy-dodecanoyl-ACP hydro-lyase, EC 4.2.1.0
   10-methyl-3-hydroxy-dodecanoyl-ACP -> H2O + 10-methyl-trans-dodec-2-enoyl-ACP  (cytosol)

137. 10-methyl-trans-dodec-2-enoyl-ACP:NAD+ oxidoreductase (A-specific), EC 1.3.1.0
   NADH + H+ + 10-methyl-trans-dodec-2-enoyl-ACP -> NAD + 10-methyl-dodecanoyl-ACP  (cytosol)
   Genes: 1590_._219_._peg_._204

138. 10-methyl-dodecanoyl-ACP:malonyl-[acyl-carrier-protein] C-acyltransferase (decarboxylating), EC 2.3.1.0
   Malonyl-acyl-carrierprotein- + 10-methyl-dodecanoyl-ACP -> CO2 + ACP + 12-methyl-3-oxo-tetra-decanoyl-ACP  (cytosol)
   Genes: (1590_._219_._peg_._194 or 1590_._219_._peg_._903) and 1590_._219_._peg_._198

139. 12-methyl-3-oxo-tetra-decanoyl-ACP:NADP+ oxidoreductase, EC 1.1.1.0
   NADPH + H+ + 12-methyl-3-oxo-tetra-decanoyl-ACP -> NADP + 12-methyl-3-hydroxy-tetra-decanoyl-ACP  (cytosol)

140. 12-methyl-3-hydroxy-tetra-decanoyl-ACP hydro-lyase, EC 4.2.1.0
   12-methyl-3-hydroxy-tetra-decanoyl-ACP -> H2O + 12-methyl-trans-tetra-dec-2-enoyl-ACP  (cytosol)

141. 12-methyl-trans-tetra-dec-2-enoyl-ACP:NAD+ oxidoreductase (A-specific), EC 1.3.1.0
   NADH + H+ + 12-methyl-trans-tetra-dec-2-enoyl-ACP -> NAD + 12-methyl-tetra-decanoyl-ACP  (cytosol)
   Genes: 1590_._219_._peg_._204

142. 12-methyl-tetra-decanoyl-ACP:malonyl-[acyl-carrier-protein] C-acyltransferase (decarboxylating), EC 2.3.1.0
   Malonyl-acyl-carrierprotein- + 12-methyl-tetra-decanoyl-ACP -> CO2 + ACP + 14-methyl-3-oxo-hexa-decanoyl-ACP  (cytosol)
   Genes: (1590_._219_._peg_._194 or 1590_._219_._peg_._903) and 1590_._219_._peg_._198